Tyrosine metabolism in Lactobacillus helveticus
Subsystem of Lactobacillus helveticus CIRM-BIA 104 (Tjmoutinho/Lactobacillus), a genome-scale metabolic model of Lactobacillus helveticus. It holds 3 reactions and 2 genes.
The model file names no subsystems; reactions are grouped by the subsystem or pathway that their identifiers have in BiGG, VMH, KEGG or MetaCyc, so a group may be only a fragment of its pathway.

- H+ + L-Tyrosine → CO2 + Tyramine in the cytosol. L-tyrosine carboxy-lyase (tyramine-forming) (EC 4.1.1.25, 4.1.1.28), encoded by 1226333_._3_._peg_._1201.
- H+ + L-Dopa ⇌ CO2 + Dopamine in the cytosol. 3,4-Dihydroxy-L-phenylalanine carboxy-lyase (EC 4.1.1.25, 4.1.1.28), encoded by 1226333_._3_._peg_._1201.
- NAD + 3,4-Dihydroxyphenylethyleneglycol ⇌ NADH + H+ + 3,4-Dihydroxymandelaldehyde in the cytosol. 3,4-Dihydroxyphenylethyleneglycol:NAD+ oxidoreductase (EC 1.1.1.1), encoded by 1226333_._3_._peg_._721.

Genes: 1226333_._3_._peg_._1201, 1226333_._3_._peg_._721